AGORA 1.03 Acidaminococcus fermentans DSM 20731: Tryptophan metabolism
Organism: Acidaminococcus fermentans DSM 20731
10 reactions and 10 genes.

1. Acetyl Coenzyme A C-Acetyltransferase (ACACT1r), EC 2.3.1.9
   2 Acetyl-CoA ⇌ Acetoacetyl-CoA + Coenzyme A  (cytosol)
   Genes: (g.2555.peg.777 or g.2555.peg.1669) or (g.2555.peg.777 or g.2555.peg.1669)

2. anthranilate synthase (ANS), EC 4.1.3.27
   chorismate + L-glutamine → anthranilate + L-glutamate(1-) + proton + pyruvate  (cytosol)
   Genes: 591001.3.peg.296 or 591001.3.peg.297

3. anthranilate phosphoribosyltransferase (ANPRT), EC 2.4.2.18
   anthranilate + 5-Phospho-alpha-D-ribose 1-diphosphate → Diphosphate + N-(5-Phospho-D-ribosyl)anthranilate  (cytosol)
   Genes: 591001.3.peg.298

4. phosphoribosylanthranilate isomerase (PRAI), EC 5.3.1.24
   N-(5-Phospho-D-ribosyl)anthranilate ⇌ 1-(2-Carboxyphenylamino)-1-deoxy-D-ribulose 5-phosphate  (cytosol)
   Genes: 591001.3.peg.300

5. indole-3-glycerol-phosphate synthase (IGPS), EC 4.1.1.48
   1-(2-Carboxyphenylamino)-1-deoxy-D-ribulose 5-phosphate + proton → C-(3-Indolyl)-glycerol 3-phosphate + carbon dioxide + Water  (cytosol)
   Genes: 591001.3.peg.299

6. tryptophan synthase (indoleglycerol phosphate) (TRPS1), EC 4.2.1.20
   C-(3-Indolyl)-glycerol 3-phosphate + L-serine → Glyceraldehyde 3-phosphate + Water + L-tryptophan  (cytosol)
   Genes: 591001.3.peg.301 or 591001.3.peg.302

7. tryptophan transaminase (TRPTA), EC 2.6.1.27
   2-Oxoglutarate + L-tryptophan ⇌ L-glutamate(1-) + Indolepyruvate  (cytosol)
   Genes: 591001.3.peg.947

8. tryptophan synthase (indoleglycerol phosphate) (TRPS3), EC 4.1.2.8, 4.2.1.20
   C-(3-Indolyl)-glycerol 3-phosphate → Glyceraldehyde 3-phosphate + Indole  (cytosol)
   Genes: 591001.3.peg.301 or 591001.3.peg.302

9. tryptophan synthase (indole) (TRPS2), EC 4.2.1.122, 4.2.1.20
   Indole + L-serine → Water + L-tryptophan  (cytosol)
   Genes: 591001.3.peg.301 or 591001.3.peg.302

10. anthranilate synthase 2 (ANS2), EC 4.1.3.27
   chorismate + Ammonium → anthranilate + Water + proton + pyruvate  (cytosol)
   Genes: 591001.3.peg.296 or 591001.3.peg.297